AGORA2 Streptococcus agalactiae LMG 15085: Purine catabolism
Organism: Streptococcus agalactiae LMG 15085
14 reactions and 16 genes.

1. 5aizc decarboxylase, EC 4.1.1.21
   5-amino-1-(5-phospho-D-ribosyl)imidazole-4-carboxylate + H+ -> 5-amino-1-(5-phospho-D-ribosyl)imidazole + CO2  (cytosol)
   Genes: (SAG0084_RS118070 and SAG0084_RS118065) or SAG0084_RS118070 or SAG0084_RS118065
   MetaNetX MNXR81638

2. 5-Hydroxyisourate amidohydrolase
   5-Hydroxyisourate + H2O <-> 5-Hydroxy-2-oxo-4-ureido-2,5-dihydro-1H-imidazole-5-carboxylate + H+  (cytosol)
   Genes: SAG0084_RS111200 or WP_000275477.1

3. Adenosine Deaminase, EC 3.5.4.4
   Adenosine + H2O + H+ -> Inosine + Ammonium  (cytosol)
   Genes: WP_000189638.1 or SAG0084_RS118975
   Rhea 24411; KEGG R01560; MetaNetX MNXR95432

4. Purine-Nucleoside Phosphorylase (Inosine), EC 2.4.2.1, 2.4.2.15
   Inosine + phosphate <-> Hypoxanthine + alpha-D-Ribose 1-phosphate  (cytosol)
   Genes: (SAG0084_RS116215 or SAG0084_RS116205) or (WP_000022110.1 or WP_000173383.1)
   Rhea 27649; KEGG R01863; MetaNetX MNXR103347

5. Purine-Nucleoside Phosphorylase (Deoxyinosine), EC 2.4.2.1, 2.4.2.4
   Deoxyinosine + phosphate <-> 2-Deoxy-D-ribose 1-phosphate + Hypoxanthine  (cytosol)
   Genes: (SAG0084_RS116205 or SAG0084_RS116215) or (WP_000173383.1 or WP_000022110.1)
   Rhea 27753; KEGG R02748; MetaNetX MNXR103348

6. Purine-Nucleoside Phosphorylase (Deoxyadenosine), EC 2.4.2.1
   2-deoxyadenosine + phosphate <-> 2-Deoxy-D-ribose 1-phosphate + Adenine  (cytosol)
   Genes: (SAG0084_RS116205 or SAG0084_RS116215) or (WP_000022110.1 or WP_000173383.1)
   Rhea 27745; KEGG R02557; MetaNetX MNXR103344

7. Purine-Nucleoside Phosphorylase (Deoxyguanosine), EC 2.4.2.1, 2.4.2.4
   Deoxyguanosine + phosphate <-> 2-Deoxy-D-ribose 1-phosphate + Guanine  (cytosol)
   Genes: (SAG0084_RS116205 or SAG0084_RS116215) or (WP_000022110.1 or WP_000173383.1)
   Rhea 27741; KEGG R01969; MetaNetX MNXR103346

8. Guanine Deaminase, EC 3.5.4.3
   Guanine + H2O + H+ -> Ammonium + Xanthine  (cytosol)
   Genes: WP_000189638.1 or SAG0084_RS118975
   Rhea 14668; KEGG R01676; MetaNetX MNXR100464

9. Xanthine hydrolysis
   H2O + Xanthine <-> 5-Ureido-4-imidazole carboxylate + H+  (cytosol)
   Genes: SAG0084_RS112750

10. xanthine phosphoribosyltransferase, EC 2.4.2.22, 2.4.2.8
   5-Phospho-alpha-D-ribose 1-diphosphate + Xanthine -> Diphosphate + Xanthosine 5-phosphate  (cytosol)
   Genes: (hpt or SAG0084_RS116995) or (WP_000770391.1 or SAG0084_RS111015)
   KEGG R02142; MetaNetX MNXR105243

11. Purine-Nucleoside Phosphorylase (Guanosine), EC 2.4.2.1, 2.4.2.15
   Guanosine + phosphate <-> Guanine + alpha-D-Ribose 1-phosphate  (cytosol)
   Genes: (SAG0084_RS116205 or SAG0084_RS116215) or (WP_000173383.1 or WP_000022110.1)
   Rhea 13236; KEGG R02147; MetaNetX MNXR103345

12. Purine nucleoside:orthophosphate ribosyltransferase
   Nebularine + phosphate <-> Purine + alpha-D-Ribose 1-phosphate  (cytosol)
   Genes: WP_000022110.1 or WP_000173383.1

13. N-Formiminoglycine hydroxylase
   N-Formimidoylglycine <-> 4-Imidazolone + H2O + H+  (cytosol)
   Genes: SAG0084_RS112750

14. 5-Nucleotidase (IMP), EC 3.1.3.5, 3.1.3.99
   H2O + IMP -> Inosine + phosphate  (cytosol)
   Genes: SAG0084_RS115810
   Rhea 27721; KEGG R01126; MetaNetX MNXR102030